One subsystem of AGORA2 Salmonella enterica subsp enterica serovar Agona str 56 O 08, a genome-scale metabolic model of Salmonella enterica subsp enterica serovar Agona str 56 O 08, version 2.01: 28 reactions and 52 genes.

reaction | equation | compartment | EC | gene rule | PMID
arabinose-5-phosphate isomerase | D-ribulose 5-phosphate(2-) <-> D-Arabinose 5-phosphate | cytosol | 5.3.1.13 | SA56_RS13575 or (SA56_RS28265 or SA56_RS10650) | -
altronate hydrolase | D-Altronate -> 2-Dehydro-3-deoxy-D-gluconate + H2O | cytosol | 4.2.1.7 | SA56_RS09565 | -
2-dehydro-3-deoxygluconokinase | 2-Dehydro-3-deoxy-D-gluconate + ATP -> 2-Dehydro-3-deoxy-D-gluconate 6-phosphate + ADP + H+ | cytosol | 2.7.1.178, 2.7.1.45 | SA56_RS12865 | -
2-deoxy-D-gluconate 3-dehydrogenase | 2-Dehydro-3-deoxy-D-gluconate + NAD+ <-> 2,5-Diketo-3-deoxy-D-gluconate + H+ + NADH | cytosol | - | WP_000602491.1 or SA56_RS10645 | -
L-arabinose isomerase | L-arabinose <-> L-Ribulose | cytosol | 5.3.1.4 | (WP_000151705.1 or SA56_RS23715) or (WP_001170625.1 or SA56_RS23675 or SA56_RS21690 or SA56_RS11855 or SA56_RS21585) | -
2-deoxy-D-gluconate 3-dehydrogenase | 2-Deoxy-D-gluconate + NAD+ <-> 3-Dehydro-2-deoxy-D-gluconate + H+ + NADH | cytosol | - | SA56_RS10645 or WP_000602491.1 | -
D ribose aldose ketose isomerase | D-ribose <-> D-ribulose | cytosol | - | SA56_RS18285 | -
L-Galactono-1,4-lactone:oxygen 3-oxidoreductase | L-Galactono-1,4-lactone + O2 <-> L-ascorbate + Hydrogen peroxide + H+ | cytosol | - | WP_000853982.1 | -
D-Gluconate:NAD+ 5-oxidoreductase | D-gluconate + NAD+ <-> 5-Dehydro-D-gluconate + H+ + NADH | cytosol | - | WP_000998688.1 or WP_000125688.1 | -
D-Galactono-1,4-lactone hydroxyacylhydrolase | gamma-D-Galactonolactone + H2O <-> D-Galactonate + H+ | cytosol | - | WP_000560527.1 | -
ATP:D-galacturonate 1-phosphotransferase | ATP + D-Galacturonate <-> ADP + D-Galacturonate 1-phosphate | cytosol | - | WP_000132082.1 | -
glucuronate isomerase (D-glucuronate) | D-glucuronate <-> D-Fructuronate | cytosol | 5.3.1.12 | SA56_RS11210 or WP_000190182.1 | -
Mannonate oxidoreductase | D-Mannonate + NAD+ <-> D-Fructuronate + H+ + NADH | cytosol | 1.1.1.57 | (SA56_RS19375 or SA56_RS10960 or SA56_RS11205 or WP_001181241.1) or (WP_000437132.1 or WP_000379532.1) | -
glucuronate isomerase (D-galacturonate) | D-Galacturonate <-> D-Tagaturonate | cytosol | 5.3.1.12 | SA56_RS11210 or WP_000190182.1 | -
3-keto-L-gulonate 6-phosphate decarboxylase | 3-keto-L-gulonate-6-phosphate + H+ -> CO2 + L-Xylulose 5-phosphate | cytosol | 4.1.1.85 | SA56_RS27055 | -
L-ribulose-5-phosphate 3-epimerase | L-Ribulose 5-phosphate <-> L-Xylulose 5-phosphate | cytosol | 5.1.3.22, 5.-.-.- | 1265629.3.4415_38.peg or 1265629.3.4538_37.peg | -
lacaldehyde reductase (R-propane-1,2-diol forming) | H+ + (R)-lactaldehyde + NADH <-> (R)-propane-1,2-diol + NAD+ | cytosol | 1.1.1.77 | WP_000009261.1 or WP_000013562.1 or SA56_RS10430 | -
Lacaldehyde reductase (R-propane-1,2-diol forming), NADPH | H+ + (R)-lactaldehyde + NADPH <-> (R)-propane-1,2-diol + NADP+ | cytosol | 1.1.1.21 | SA56_RS21850 | -
D-mannonate hydrolyase | D-Mannonate -> 2-Dehydro-3-deoxy-D-gluconate + H2O | cytosol | 4.2.1.8 | WP_000815487.1 or SA56_RS11200 | -
ATP:D-ribulose-5-phosphate 1-phosphotransferase | ATP + D-ribulose 5-phosphate(2-) <-> ADP + H+ + D-Ribulose 1,5-bisphosphate | cytosol | 2.7.1.19 | WP_001274690.1 or SA56_RS15565 | -
L-ribulose-phosphate 4-epimerase | L-Ribulose 5-phosphate <-> D-xylulose 5-phosphate(2-) | cytosol | 5.1.3.4 | WP_000888680.1 or WP_000893168.1 or SA56_RS23710 | -
Rhamnulokinase | ATP + L-xylulose <-> ADP + H+ + L-Xylulose 1-phosphate | cytosol | 2.7.1.5 | WP_000143953.1 or SA56_RS23135 | -
UDP galactose:undecaprenyl-phosphate galactose phosphotransferase | Undecaprenyl phosphate + UDP-D-galactose(2-) <-> alpha-D-Galactosyl-diphosphoundecaprenol + UMP | cytosol | - | SA56_RS21700 | -
UDP-glucose 4,6-hydro-lyase (UDP-4-dehydro-6-deoxy-D-glucose-forming) | UDPglucose <-> H2O + UDP-4-dehydro-6-deoxy-D-glucose | cytosol | - | WP_000815487.1 or SA56_RS11200 | -
UDPglucoseNAD+ oxidoreductase | H2O + 2 NAD+ + UDPglucose <-> 3 H+ + 2 NADH + UDP-D-glucuronate | cytosol | 1.1.1.22 | WP_000704825.1 or SA56_RS21710 | -
xylose isomerase | aldehydo-D-xylose <-> D-xylulose | cytosol | 5.3.1.5 | (SA56_RS12635 or WP_001149561.1) or (SA56_RS22850 or WP_000790027.1) | -
3-Dehydro-L-gulonate:NAD+ 2-oxidoreductase | 3-dehydro-L-gulonate + NADP+ <-> (4R,5S)-4,5,6-trihydroxy-2,3-dioxohexanoate + H+ + NADPH | cytosol | 1.1.1.130 | SA56_RS12600 or SA56_RS12600 | -
2,3 dioxo-L-gulonate reductase | (4R,5S)-4,5,6-trihydroxy-2,3-dioxohexanoate + H+ + NADH -> 3-dehydro-L-gulonate + NAD+ | cytosol | 1.1.1.- | SA56_RS12600 or SA56_RS12600 | -

Subsystem: Pentose and glucuronate interconversions